One subsystem of Path2Models BMID000000142437, a genome-scale metabolic model of Chlamydia trachomatis serovar G (strain G/11222): 43 reactions and 11 genes.
The model assigns no subsystems; reactions are grouped by the KEGG pathway of their KEGG reaction, so a group may be only a fragment of its pathway. Arrows are two-way because the pipeline did not curate directions.

1. R07765, EC 1.3.1.93
   H(+) + NADH(2-) + (2E)-Octadecenoyl-[acp] ⇌ Octadecanoyl-[acyl-carrier protein] + NAD(+)  (intracellular)
   Genes: G11222_00545
   KEGG R07765

2. Hexadecanoyl-[acyl-carrier protein]:malonyl-CoA C-acyltransferase(decarboxylating, oxoacyl- and enoyl-reducing), EC 1.3.1.9, 2.3.1.86
   H(+) + NADH(2-) + trans-Hexadec-2-enoyl-[acp] ⇌ NAD(+) + palmitoyl-[acyl-carrier protein]  (intracellular)
   Genes: G11222_00545
   KEGG R04969

3. R07762, EC 2.3.1.179, 2.3.1.199, 2.3.1.41
   CO(2) + 3-Oxostearoyl-[acp] + holo-[acyl-carrier protein] ⇌ carboxyacetyl-[acyl-carrier protein] + palmitoyl-[acyl-carrier protein]  (intracellular)
   Genes: G11222_04100
   KEGG R07762

4. Hexadecanoyl-[acyl-carrier protein:malonyl-CoA C-acyltransferase(decarboxylating, oxoacyl- and enoyl-reducing and thioester-hydrolysing), EC 1.3.1.10, 2.3.1.85
   H(+) + trans-Hexadec-2-enoyl-[acp] + NADPH ⇌ NADP(+) + palmitoyl-[acyl-carrier protein]  (intracellular)
   Genes: G11222_00545
   KEGG R04970

5. R07763, EC 1.1.1.100
   H(+) + 3-Oxostearoyl-[acp] + NADPH ⇌ 3-Hydroxyoctadecanoyl-[acp] + NADP(+)  (intracellular)
   Genes: G11222_01215
   KEGG R07763

6. R07764, EC 4.2.1.134
   H2O + (2E)-Octadecenoyl-[acp] ⇌ 3-Hydroxyoctadecanoyl-[acp]  (intracellular)
   Genes: G11222_02800
   KEGG R07764

7. (3R)-3-Hydroxypalmitoyl-[acyl-carrier-protein]:NADP+ oxidoreductase, EC 1.1.1.100, 2.3.1.85, 2.3.1.86
   H(+) + 3-oxopalmitoyl-[acyl-carrier protein] + NADPH ⇌ (3R)-3-Hydroxypalmitoyl-[acyl-carrier protein] + NADP(+)  (intracellular)
   Genes: G11222_01215
   KEGG R04543

8. (3R)-3-Hydroxypalmitoyl-[acyl-carrier-protein] hydro-lyase, EC 2.3.1.85, 2.3.1.86, 4.2.1.59, 4.2.1.61
   H2O + trans-Hexadec-2-enoyl-[acp] ⇌ (3R)-3-Hydroxypalmitoyl-[acyl-carrier protein]  (intracellular)
   Genes: G11222_02800
   KEGG R04544

9. (3R)-3-Hydroxytetradecanoyl-[acyl-carrier-protein]:NADP+ oxidoreductase, EC 1.1.1.100, 2.3.1.85, 2.3.1.86
   H(+) + 3-Oxotetradecanoyl-[acp] + NADPH ⇌ (3R)-3-Hydroxytetradecanoyl-[acyl-carrier protein] + NADP(+)  (intracellular)
   Genes: G11222_01215
   KEGG R04566

10. (3R)-3-Hydroxypalmitoyl-[acyl-carrier-protein] hydro-lyase, EC 2.3.1.85, 2.3.1.86, 4.2.1.59, 4.2.1.61
   H2O + trans-Tetradec-2-enoyl-[acp] ⇌ (3R)-3-Hydroxytetradecanoyl-[acyl-carrier protein]  (intracellular)
   Genes: G11222_02800
   KEGG R04568

11. (3R)-3-Hydroxydodecanoyl-[acyl-carrier-protein]:NADP+ oxidoreductase, EC 1.1.1.100, 2.3.1.85, 2.3.1.86
   H(+) + 3-Oxododecanoyl-[acp] + NADPH ⇌ (R)-3-Hydroxydodecanoyl-[acp] + NADP(+)  (intracellular)
   Genes: G11222_01215
   KEGG R04964

12. (3R)-3-Hydroxybutanoyl-[acyl-carrier-protein] hydro-lyase, EC 2.3.1.85, 2.3.1.86, 4.2.1.58, 4.2.1.59, 4.2.1.60, 4.2.1.61
   H2O + trans-Dodec-2-enoyl-[acp] ⇌ (R)-3-Hydroxydodecanoyl-[acp]  (intracellular)
   Genes: G11222_02800
   KEGG R04965

13. (3R)-3-Hydroxydecanoyl-[acyl-carrier-protein]:NADP+ oxidoreductase, EC 1.1.1.100, 2.3.1.85, 2.3.1.86
   H(+) + 3-Oxodecanoyl-[acp] + NADPH ⇌ (3R)-3-Hydroxydecanoyl-[acyl-carrier protein] + NADP(+)  (intracellular)
   Genes: G11222_01215
   KEGG R04534

14. (3R)-3-Hydroxybutanoyl-[acyl-carrier-protein] hydro-lyase, EC 2.3.1.85, 2.3.1.86, 4.2.1.58, 4.2.1.59, 4.2.1.60, 4.2.1.61
   H2O + trans-Dec-2-enoyl-[acp] ⇌ (3R)-3-Hydroxydecanoyl-[acyl-carrier protein]  (intracellular)
   Genes: G11222_02800
   KEGG R04535

15. (3R)-3-Hydroxyoctanoyl-[acyl-carrier-protein]:NADP+ oxidoreductase, EC 1.1.1.100, 2.3.1.85, 2.3.1.86
   H(+) + 3-Oxooctanoyl-[acp] + NADPH ⇌ (3R)-3-Hydroxyoctanoyl-[acyl-carrier protein] + NADP(+)  (intracellular)
   Genes: G11222_01215
   KEGG R04536

16. (3R)-3-Hydroxybutanoyl-[acyl-carrier-protein] hydro-lyase, EC 2.3.1.85, 2.3.1.86, 4.2.1.58, 4.2.1.59, 4.2.1.61
   H2O + trans-Oct-2-enoyl-[acp] ⇌ (3R)-3-Hydroxyoctanoyl-[acyl-carrier protein]  (intracellular)
   Genes: G11222_02800
   KEGG R04537

17. (3R)-3-Hydroxyhexanoyl-[acyl-carrier-protein]:NADP+ oxidoreductase, EC 1.1.1.100, 2.3.1.85, 2.3.1.86
   H(+) + 3-Oxohexanoyl-[acp] + NADPH ⇌ (R)-3-Hydroxyhexanoyl-[acp] + NADP(+)  (intracellular)
   Genes: G11222_01215
   KEGG R04953

18. (3R)-3-Hydroxybutanoyl-[acyl-carrier-protein] hydro-lyase, EC 2.3.1.85, 2.3.1.86, 4.2.1.58, 4.2.1.59
   H2O + trans-Hex-2-enoyl-[acp] ⇌ (R)-3-Hydroxyhexanoyl-[acp]  (intracellular)
   Genes: G11222_02800
   KEGG R04954

19. (3R)-3-Hydroxybutanoyl-[acyl-carrier protein]:NADP+ oxidoreductase, EC 1.1.1.100, 2.3.1.85, 2.3.1.86
   H(+) + acetoacetyl-[acyl-carrier protein] + NADPH ⇌ NADP(+) + (3R)-3-Hydroxybutanoyl-[acyl-carrier protein]  (intracellular)
   Genes: G11222_01215
   KEGG R04533

20. (3R)-3-Hydroxybutanoyl-[acyl-carrier-protein] hydro-lyase, EC 4.2.1.58, 4.2.1.59
   H2O + But-2-enoyl-[acyl-carrier protein] ⇌ (3R)-3-Hydroxybutanoyl-[acyl-carrier protein]  (intracellular)
   Genes: G11222_02800
   KEGG R04428

21. Tetradecanoyl-[acyl-carrier protein]:malonyl-CoA C-acyltransferase(decarboxylating, oxoacyl- and enoyl-reducing and thioester-hydrolysing), EC 1.3.1.10, 2.3.1.85
   H(+) + trans-Tetradec-2-enoyl-[acp] + NADPH ⇌ NADP(+) + myristoyl-[acyl-carrier protein]  (intracellular)
   Genes: G11222_00545
   KEGG R04967

22. Tetradecanoyl-[acyl-carrier protein]:malonyl-[acyl-carrier-protein] C-acyltransferase (decarboxylating), EC 2.3.1.179, 2.3.1.180, 2.3.1.41, 2.3.1.85, 2.3.1.86
   CO(2) + 3-oxopalmitoyl-[acyl-carrier protein] + holo-[acyl-carrier protein] ⇌ carboxyacetyl-[acyl-carrier protein] + myristoyl-[acyl-carrier protein]  (intracellular)
   Genes: G11222_04100
   KEGG R04968

23. Acyl-[acyl-carrier-protein]:malonyl-[acyl-carrier-protein] C-acyltransferase (decarboxylating), EC 2.3.1.179, 2.3.1.180, 2.3.1.41, 2.3.1.85, 2.3.1.86
   acetyl-[acyl-carrier protein] + carboxyacetyl-[acyl-carrier protein] ⇌ acetoacetyl-[acyl-carrier protein] + CO(2) + holo-[acyl-carrier protein]  (intracellular)
   Genes: G11222_01225 or G11222_04100
   KEGG R04355

24. acetyl-CoA:[acyl-carrier-protein] S-acetyltransferase, EC 2.3.1.179, 2.3.1.180, 2.3.1.38, 2.3.1.41, 2.3.1.85, 2.3.1.86
   CoA + acetyl-[acyl-carrier protein] ⇌ acetyl-CoA(4-) + holo-[acyl-carrier protein]  (intracellular)
   Genes: G11222_01225 or MetaCyc_GJU4_863_MONOMER
   KEGG R01624

25. dodecanoyl-[acyl-carrier-protein]:malonyl-[acyl-carrier-protein] C-acyltransferase (decarboxylating), EC 2.3.1.179, 2.3.1.180, 2.3.1.41, 2.3.1.85, 2.3.1.86
   CO(2) + 3-Oxotetradecanoyl-[acp] + holo-[acyl-carrier protein] ⇌ carboxyacetyl-[acyl-carrier protein] + a dodecanoyl-[acp]  (intracellular)
   Genes: G11222_04100
   KEGG R04726

26. Dodecanoyl-[acyl-carrier protein]:malonyl-CoA C-acyltransferase(decarboxylating, oxoacyl- and enoyl-reducing), EC 1.3.1.9, 2.3.1.86
   H(+) + NADH(2-) + trans-Dodec-2-enoyl-[acp] ⇌ a dodecanoyl-[acp] + NAD(+)  (intracellular)
   Genes: G11222_00545
   KEGG R04724

27. Dodecanoyl-[acyl-carrier protein]: malonyl-CoA C-acyltransferase(decarboxylating, oxoacyl- and enoyl-reducing and thioester-hydrolysing), EC 1.3.1.10, 2.3.1.85
   H(+) + trans-Dodec-2-enoyl-[acp] + NADPH ⇌ NADP(+) + a dodecanoyl-[acp]  (intracellular)
   Genes: G11222_00545
   KEGG R04725

28. Dodecanoyl-[acyl-carrier-protein] hydrolase, EC 3.1.2.14, 3.1.2.21
   H2O + a dodecanoyl-[acp] ⇌ H(+) + laurate + holo-[acyl-carrier protein]  (intracellular)
   KEGG R04014

29. Decanoyl-[acyl-carrier protein]:malonyl-[acyl-carrier-protein] C-acyltransferase (decarboxylating), EC 2.3.1.179, 2.3.1.180, 2.3.1.41, 2.3.1.85, 2.3.1.86
   CO(2) + 3-Oxododecanoyl-[acp] + holo-[acyl-carrier protein] ⇌ decanoyl-[acyl-carrier protein] + carboxyacetyl-[acyl-carrier protein]  (intracellular)
   Genes: G11222_04100
   KEGG R04963

30. Decanoyl-[acyl-carrier protein]:malonyl-CoA C-acyltransferase(decarboxylating, oxoacyl- and enoyl-reducing), EC 1.3.1.9, 2.3.1.86
   H(+) + NADH(2-) + trans-Dec-2-enoyl-[acp] ⇌ decanoyl-[acyl-carrier protein] + NAD(+)  (intracellular)
   Genes: G11222_00545
   KEGG R04961

31. Decanoyl-[acyl-carrier protein]:malonyl-CoA C-acyltransferase(decarboxylating, oxoacyl- and enoyl-reducing and thioester-hydrolysing), EC 1.3.1.10, 2.3.1.85
   H(+) + trans-Dec-2-enoyl-[acp] + NADPH ⇌ decanoyl-[acyl-carrier protein] + NADP(+)  (intracellular)
   Genes: G11222_00545
   KEGG R04962

32. Octanoyl-[acyl-carrier protein]:malonyl-CoA C-acyltransferase(decarboxylating, oxoacyl- and enoyl-reducing and thioester-hydrolysing), EC 1.3.1.10, 2.3.1.85
   H(+) + trans-Oct-2-enoyl-[acp] + NADPH ⇌ NADP(+) + octanoyl-[acyl-carrier protein]  (intracellular)
   Genes: G11222_00545
   KEGG R04959

33. Hexanoyl-[acyl-carrier protein]:oxoacyl- and enoyl-reducing and thioester-hydrolysing), EC 1.3.1.10, 2.3.1.85
   H(+) + trans-Hex-2-enoyl-[acp] + NADPH ⇌ Hexanoyl-[acp] + NADP(+)  (intracellular)
   Genes: G11222_00545
   KEGG R04956

34. hexanoyl-[acyl-carrier protein]:malonyl-[acyl-carrier-protein] C-acyltransferase (decarboxylating), EC 2.3.1.179, 2.3.1.180, 2.3.1.41, 2.3.1.85, 2.3.1.86
   CO(2) + 3-Oxooctanoyl-[acp] + holo-[acyl-carrier protein] ⇌ carboxyacetyl-[acyl-carrier protein] + Hexanoyl-[acp]  (intracellular)
   Genes: G11222_04100
   KEGG R04957

35. Hexanoyl-[acyl-carrier protein]:malonyl-CoA C-acyltransferase(decarboxylating, oxoacyl- and enoyl-reducing), EC 1.3.1.9, 2.3.1.86
   H(+) + NADH(2-) + trans-Hex-2-enoyl-[acp] ⇌ Hexanoyl-[acp] + NAD(+)  (intracellular)
   Genes: G11222_00545
   KEGG R04955

36. Tetradecanoyl-[acyl-carrier protein]:malonyl-CoA C-acyltransferase(decarboxylating, oxoacyl- and enoyl-reducing), EC 1.3.1.9, 2.3.1.86
   H(+) + NADH(2-) + trans-Tetradec-2-enoyl-[acp] ⇌ myristoyl-[acyl-carrier protein] + NAD(+)  (intracellular)
   Genes: G11222_00545
   KEGG R04966

37. Octanoyl-[acyl-carrier protein]:malonyl-CoA C-acyltransferase(decarboxylating, oxoacyl- and enoyl-reducing), EC 1.3.1.9, 2.3.1.86
   H(+) + NADH(2-) + trans-Oct-2-enoyl-[acp] ⇌ NAD(+) + octanoyl-[acyl-carrier protein]  (intracellular)
   Genes: G11222_00545
   KEGG R04958

38. Butyryl-[acyl-carrier protein]:malonyl-CoA C-acyltransferase(decarboxylating, oxoacyl- and enoyl-reducing), EC 1.3.1.9, 2.3.1.86
   H(+) + NADH(2-) + But-2-enoyl-[acyl-carrier protein] ⇌ Butyryl-[acp] + NAD(+)  (intracellular)
   Genes: G11222_00545
   KEGG R04429

39. butyryl-[acyl-carrier protein]:malonyl-[acyl-carrier-protein] C-acyltransferase (decarboxylating), EC 2.3.1.179, 2.3.1.180, 2.3.1.41, 2.3.1.85, 2.3.1.86
   CO(2) + 3-Oxohexanoyl-[acp] + holo-[acyl-carrier protein] ⇌ carboxyacetyl-[acyl-carrier protein] + Butyryl-[acp]  (intracellular)
   Genes: G11222_04100
   KEGG R04952

40. Butyryl-[acyl-carrier protein]:malonyl-CoA C-acyltransferase(decarboxylating, oxoacyl- and enoyl-reducing and thioester-hydrolysing), EC 1.3.1.10
   H(+) + But-2-enoyl-[acyl-carrier protein] + NADPH ⇌ Butyryl-[acp] + NADP(+)  (intracellular)
   Genes: G11222_00545
   KEGG R04430

41. Octanoyl-[acyl-carrier protein]:malonyl-[acyl-carrier-protein] C-acyltransferase (decarboxylating), EC 2.3.1.179, 2.3.1.180, 2.3.1.41, 2.3.1.85, 2.3.1.86
   CO(2) + 3-Oxodecanoyl-[acp] + holo-[acyl-carrier protein] ⇌ carboxyacetyl-[acyl-carrier protein] + octanoyl-[acyl-carrier protein]  (intracellular)
   Genes: G11222_04100
   KEGG R04960

42. Malonyl-CoA:[acyl-carrier-protein] S-malonyltransferase, EC 2.3.1.0, 2.3.1.39, 2.3.1.85, 2.3.1.86
   CoA + carboxyacetyl-[acyl-carrier protein] ⇌ malonyl-CoA(5-) + holo-[acyl-carrier protein]  (intracellular)
   Genes: G11222_01220
   KEGG R01626

43. Acetyl-CoA:carbon-dioxide ligase (ADP-forming), EC 6.4.1.2
   H(+) + malonyl-CoA(5-) + ADP + phosphate ⇌ acetyl-CoA(4-) + ATP + bicarbonate  (intracellular)
   Genes: G11222_00640 or G11222_00645 or G11222_01360 or G11222_01505
   KEGG R00742

Subsystem: Fatty acid biosynthesis